One subsystem of Path2Models BMID000000141320, a genome-scale metabolic model of Syntrophobotulus glycolicus (strain DSM 8271 / FlGlyR): 11 reactions and 5 genes.
The model assigns no subsystems; reactions are grouped by the KEGG pathway of their KEGG reaction, so a group may be only a fragment of its pathway. Arrows are two-way because the pipeline did not curate directions.

- 2 H(+) + 2 hydrogen peroxide + 2 superoxide + Cinnavalininate <=> 2 3-hydroxyanthranilate + 4 dioxygen in the intracellular. R02670 (EC 1.11.1.21, 1.11.1.6), encoded by Sgly_1406 or Sgly_1049.
- H2O + 5-hydroxykynurenamine + dioxygen <=> NH4(+) + H2O + hydrogen peroxide + quinoline-4,6-diol in the intracellular. 5-Hydroxykynurenamine:oxygen oxidoreductase(deaminating)(flavin-containing) (EC 1.4.3.4), encoded by Sgly_1921.
- dioxygen + 3-Hydroxykynurenamine <=> NH4(+) + hydrogen peroxide + quinoline-4,8-diol in the intracellular. 3-Hydroxykynurenamine:oxygen oxidoreductase(deaminating)(flavin-containing) (EC 1.4.3.4), encoded by Sgly_1921.
- H(+) + H2O + serotonin + dioxygen <=> H(+) + (5-hydroxyindol-3-yl)acetaldehyde + NH4(+) + hydrogen peroxide in the intracellular. 5-Hydroxytryptamine:oxygen oxidoreductase(deaminating)(flavin-containing) (EC 1.4.3.21, 1.4.3.22, 1.4.3.4), encoded by Sgly_1921.
- 2 H(+) + NADH(2-) + (5-hydroxyindol-3-yl)acetate <=> (5-hydroxyindol-3-yl)acetaldehyde + H2O + NAD(+) in the intracellular. 5-Hydroxyindoleacetaldehyde:NAD+ oxidoreductase (EC 1.2.1.3), encoded by Sgly_1138.
- H(+) + (5-hydroxyindol-3-yl)acetate + hydrogen peroxide <=> (5-hydroxyindol-3-yl)acetaldehyde + H2O + dioxygen in the intracellular. 5-hydroxyindoleacetaldehyde:oxygen oxidoreductase (EC 1.2.3.1), encoded by Sgly_1138.
- H(+) + H2O + dioxygen + tryptaminium <=> H(+) + NH4(+) + hydrogen peroxide + indole-3-acetaldehyde in the intracellular. Tryptamine:oxygen oxidoreductase(deaminating) (EC 1.4.3.21, 1.4.3.22, 1.4.3.4), encoded by Sgly_1921.
- H2O + indole-3-acetaldehyde + NAD(+) <=> 2 H(+) + NADH(2-) + indole-3-acetate in the intracellular. Indole-3-acetaldehyde:NAD+ oxidoreductase (EC 1.2.1.3), encoded by Sgly_1138.
- H(+) + indole-3-acetaldehyde + NADPH <=> tryptophol + NADP(+) in the intracellular. indole-3-ethanol:NADP+ oxidoreductase (EC 1.1.1.-, 1.1.1.191, 1.1.1.2), encoded by MetaCyc_GHJ4_3378_MONOMER.
- H2O + crotonoyl-CoA(4-) <=> (S)-3-hydroxybutanoyl-CoA(4-) in the intracellular. (S)-3-Hydroxybutanoyl-CoA hydro-lyase (EC 4.2.1.-, 4.2.1.116, 4.2.1.17, 4.2.1.55), no gene assigned.
- H2O + quinolinate(2-) <=> cis,cis-2-amino-3-(3-oxoprop-1-enyl)but-2-enedioate in the intracellular. R04293, no gene assigned.

Genes: Sgly_1406, Sgly_1049, Sgly_1921, Sgly_1138, MetaCyc_GHJ4_3378_MONOMER

Subsystem: Tryptophan metabolism